# Fatty acid metabolism - Methylobacterium radiotolerans
KEGG pathway mrd01212
Organism: Methylobacterium radiotolerans (Prokaryotes > Bacteria > Alphaproteobacteria > Methylobacterium)
Projected from a reference pathway through KEGG orthologs, so not all of it need apply to this organism.
Class: Pathway map

Fatty acid biosynthesis, elongation (module M00083, complete in this genome)
Step 1: Acetyl-[acyl-carrier protein] + Malonyl-[acyl-carrier protein] => Acetoacetyl-[acp]. Acetyl-[acyl-carrier protein] + Malonyl-[acyl-carrier protein] <=> Acetoacetyl-[acp] + CO2 + Acyl-carrier protein (R04355, EC 2.3.1.179, 2.3.1.41). Catalysed by 3-oxoacyl-[acyl-carrier-protein] synthase I: Mrad2831_2684; 3-oxoacyl-[acyl-carrier-protein] synthase II: Mrad2831_1899, Mrad2831_3070, Mrad2831_5021.
Step 2: Acetoacetyl-[acp] => (3R)-3-Hydroxybutanoyl-[acyl-carrier protein]. (3R)-3-Hydroxybutanoyl-[acyl-carrier protein] + NADP+ <=> Acetoacetyl-[acp] + NADPH + H+ (R04533, EC 1.1.1.100). Catalysed by 3-oxoacyl-[acyl-carrier protein] reductase: Mrad2831_0334, Mrad2831_1722, Mrad2831_1897, Mrad2831_2853, Mrad2831_3069, Mrad2831_5771.
Step 3: (3R)-3-Hydroxybutanoyl-[acyl-carrier protein] => But-2-enoyl-[acyl-carrier protein]. (3R)-3-Hydroxybutanoyl-[acyl-carrier protein] <=> But-2-enoyl-[acyl-carrier protein] + H2O (R04428, EC 4.2.1.59). Catalysed by 3-hydroxyacyl-[acyl-carrier protein] dehydratase / trans-2-decenoyl-[acyl-carrier protein] isomerase: Mrad2831_2685; 3-hydroxyacyl-[acyl-carrier-protein] dehydratase: Mrad2831_3437, Mrad2831_5020.
Step 4: But-2-enoyl-[acyl-carrier protein] => Butyryl-[acp]. Butyryl-[acp] + NAD+ <=> But-2-enoyl-[acyl-carrier protein] + NADH + H+ (R04429, EC 1.3.1.9). Catalysed by enoyl-[acyl-carrier protein] reductase I: Mrad2831_2682, Mrad2831_5525. Alternatively: Butyryl-[acp] + NADP+ <=> But-2-enoyl-[acyl-carrier protein] + NADPH + H+ (R04430, EC 1.3.1.10). Catalysed by enoyl-[acyl-carrier protein] reductase I: Mrad2831_2682, Mrad2831_5525.
Step 5: Butyryl-[acp] + Malonyl-[acyl-carrier protein] => 3-Oxohexanoyl-[acp]. Butyryl-[acp] + Malonyl-[acyl-carrier protein] <=> 3-Oxohexanoyl-[acp] + CO2 + Acyl-carrier protein (R04952, EC 2.3.1.179, 2.3.1.41). Catalysed by 3-oxoacyl-[acyl-carrier-protein] synthase I: Mrad2831_2684; 3-oxoacyl-[acyl-carrier-protein] synthase II: Mrad2831_1899, Mrad2831_3070, Mrad2831_5021.
Step 6: 3-Oxohexanoyl-[acp] => (3R)-3-Hydroxyhexanoyl-[acyl-carrier protein]. (3R)-3-Hydroxyhexanoyl-[acyl-carrier protein] + NADP+ <=> 3-Oxohexanoyl-[acp] + NADPH + H+ (R04953, EC 1.1.1.100). Catalysed by 3-oxoacyl-[acyl-carrier protein] reductase: Mrad2831_0334, Mrad2831_1722, Mrad2831_1897, Mrad2831_2853, Mrad2831_3069, Mrad2831_5771.
Step 7: (3R)-3-Hydroxyhexanoyl-[acyl-carrier protein] => trans-Hex-2-enoyl-[acp]. (3R)-3-Hydroxyhexanoyl-[acyl-carrier protein] <=> trans-Hex-2-enoyl-[acp] + H2O (R04954, EC 4.2.1.59). Catalysed by 3-hydroxyacyl-[acyl-carrier protein] dehydratase / trans-2-decenoyl-[acyl-carrier protein] isomerase: Mrad2831_2685; 3-hydroxyacyl-[acyl-carrier-protein] dehydratase: Mrad2831_3437, Mrad2831_5020.
Step 8: trans-Hex-2-enoyl-[acp] => Hexanoyl-[acp]. Hexanoyl-[acp] + NAD+ <=> trans-Hex-2-enoyl-[acp] + NADH + H+ (R04955, EC 1.3.1.9). Catalysed by enoyl-[acyl-carrier protein] reductase I: Mrad2831_2682, Mrad2831_5525. Alternatively: Hexanoyl-[acp] + NADP+ <=> trans-Hex-2-enoyl-[acp] + NADPH + H+ (R04956, EC 1.3.1.10). Catalysed by enoyl-[acyl-carrier protein] reductase I: Mrad2831_2682, Mrad2831_5525.
Step 9: Hexanoyl-[acp] + Malonyl-[acyl-carrier protein] => 3-Oxooctanoyl-[acp]. Hexanoyl-[acp] + Malonyl-[acyl-carrier protein] <=> 3-Oxooctanoyl-[acp] + CO2 + Acyl-carrier protein (R04957, EC 2.3.1.179, 2.3.1.41). Catalysed by 3-oxoacyl-[acyl-carrier-protein] synthase I: Mrad2831_2684; 3-oxoacyl-[acyl-carrier-protein] synthase II: Mrad2831_1899, Mrad2831_3070, Mrad2831_5021.
Step 10: 3-Oxooctanoyl-[acp] => (3R)-3-Hydroxyoctanoyl-[acyl-carrier protein]. (3R)-3-Hydroxyoctanoyl-[acyl-carrier protein] + NADP+ <=> 3-Oxooctanoyl-[acp] + NADPH + H+ (R04536, EC 1.1.1.100). Catalysed by 3-oxoacyl-[acyl-carrier protein] reductase: Mrad2831_0334, Mrad2831_1722, Mrad2831_1897, Mrad2831_2853, Mrad2831_3069, Mrad2831_5771.
Step 11: (3R)-3-Hydroxyoctanoyl-[acyl-carrier protein] => trans-Oct-2-enoyl-[acp]. (3R)-3-Hydroxyoctanoyl-[acyl-carrier protein] <=> trans-Oct-2-enoyl-[acp] + H2O (R04537, EC 4.2.1.59). Catalysed by 3-hydroxyacyl-[acyl-carrier protein] dehydratase / trans-2-decenoyl-[acyl-carrier protein] isomerase: Mrad2831_2685; 3-hydroxyacyl-[acyl-carrier-protein] dehydratase: Mrad2831_3437, Mrad2831_5020.
Step 12: trans-Oct-2-enoyl-[acp] => Octanoyl-[acp]. Octanoyl-[acp] + NAD+ <=> trans-Oct-2-enoyl-[acp] + NADH + H+ (R04958, EC 1.3.1.9). Catalysed by enoyl-[acyl-carrier protein] reductase I: Mrad2831_2682, Mrad2831_5525. Alternatively: Octanoyl-[acp] + NADP+ <=> trans-Oct-2-enoyl-[acp] + NADPH + H+ (R04959, EC 1.3.1.10). Catalysed by enoyl-[acyl-carrier protein] reductase I: Mrad2831_2682, Mrad2831_5525.
Step 13: Octanoyl-[acp] + Malonyl-[acyl-carrier protein] => 3-Oxodecanoyl-[acp]. Octanoyl-[acp] + Malonyl-[acyl-carrier protein] <=> 3-Oxodecanoyl-[acp] + CO2 + Acyl-carrier protein (R04960, EC 2.3.1.179, 2.3.1.41). Catalysed by 3-oxoacyl-[acyl-carrier-protein] synthase I: Mrad2831_2684; 3-oxoacyl-[acyl-carrier-protein] synthase II: Mrad2831_1899, Mrad2831_3070, Mrad2831_5021.
Step 14: 3-Oxodecanoyl-[acp] => (3R)-3-Hydroxydecanoyl-[acyl-carrier protein]. (3R)-3-Hydroxydecanoyl-[acyl-carrier protein] + NADP+ <=> 3-Oxodecanoyl-[acp] + NADPH (R04534, EC 1.1.1.100). Catalysed by 3-oxoacyl-[acyl-carrier protein] reductase: Mrad2831_0334, Mrad2831_1722, Mrad2831_1897, Mrad2831_2853, Mrad2831_3069, Mrad2831_5771.
Step 15: (3R)-3-Hydroxydecanoyl-[acyl-carrier protein] => trans-Dec-2-enoyl-[acp]. (3R)-3-Hydroxydecanoyl-[acyl-carrier protein] <=> trans-Dec-2-enoyl-[acp] + H2O (R04535, EC 4.2.1.59). Catalysed by 3-hydroxyacyl-[acyl-carrier protein] dehydratase / trans-2-decenoyl-[acyl-carrier protein] isomerase: Mrad2831_2685; 3-hydroxyacyl-[acyl-carrier-protein] dehydratase: Mrad2831_3437, Mrad2831_5020.
Step 16: trans-Dec-2-enoyl-[acp] => Decanoyl-[acp]. Decanoyl-[acp] + NAD+ <=> trans-Dec-2-enoyl-[acp] + NADH + H+ (R04961, EC 1.3.1.9). Catalysed by enoyl-[acyl-carrier protein] reductase I: Mrad2831_2682, Mrad2831_5525. Alternatively: Decanoyl-[acp] + NADP+ <=> trans-Dec-2-enoyl-[acp] + NADPH + H+ (R04962, EC 1.3.1.10). Catalysed by enoyl-[acyl-carrier protein] reductase I: Mrad2831_2682, Mrad2831_5525.
Step 17: Decanoyl-[acp] + Malonyl-[acyl-carrier protein] => 3-Oxododecanoyl-[acp]. Decanoyl-[acp] + Malonyl-[acyl-carrier protein] <=> 3-Oxododecanoyl-[acp] + CO2 + Acyl-carrier protein (R04963, EC 2.3.1.179, 2.3.1.41). Catalysed by 3-oxoacyl-[acyl-carrier-protein] synthase I: Mrad2831_2684; 3-oxoacyl-[acyl-carrier-protein] synthase II: Mrad2831_1899, Mrad2831_3070, Mrad2831_5021.
Step 18: 3-Oxododecanoyl-[acp] => (3R)-3-Hydroxydodecanoyl-[acyl-carrier protein]. (3R)-3-Hydroxydodecanoyl-[acyl-carrier protein] + NADP+ <=> 3-Oxododecanoyl-[acp] + NADPH + H+ (R04964, EC 1.1.1.100). Catalysed by 3-oxoacyl-[acyl-carrier protein] reductase: Mrad2831_0334, Mrad2831_1722, Mrad2831_1897, Mrad2831_2853, Mrad2831_3069, Mrad2831_5771.
Step 19: (3R)-3-Hydroxydodecanoyl-[acyl-carrier protein] => trans-Dodec-2-enoyl-[acp]. (3R)-3-Hydroxydodecanoyl-[acyl-carrier protein] <=> trans-Dodec-2-enoyl-[acp] + H2O (R04965, EC 4.2.1.59). Catalysed by 3-hydroxyacyl-[acyl-carrier protein] dehydratase / trans-2-decenoyl-[acyl-carrier protein] isomerase: Mrad2831_2685; 3-hydroxyacyl-[acyl-carrier-protein] dehydratase: Mrad2831_3437, Mrad2831_5020.
Step 20: trans-Dodec-2-enoyl-[acp] => Dodecanoyl-[acyl-carrier protein]. Dodecanoyl-[acyl-carrier protein] + NAD+ <=> trans-Dodec-2-enoyl-[acp] + NADH + H+ (R04724, EC 1.3.1.9). Catalysed by enoyl-[acyl-carrier protein] reductase I: Mrad2831_2682, Mrad2831_5525. Alternatively: Dodecanoyl-[acyl-carrier protein] + NADP+ <=> trans-Dodec-2-enoyl-[acp] + NADPH + H+ (R04725, EC 1.3.1.10). Catalysed by enoyl-[acyl-carrier protein] reductase I: Mrad2831_2682, Mrad2831_5525.
Step 21: Dodecanoyl-[acyl-carrier protein] + Malonyl-[acyl-carrier protein] => 3-Oxotetradecanoyl-[acp]. Dodecanoyl-[acyl-carrier protein] + Malonyl-[acyl-carrier protein] <=> 3-Oxotetradecanoyl-[acp] + CO2 + Acyl-carrier protein (R04726, EC 2.3.1.179, 2.3.1.41). Catalysed by 3-oxoacyl-[acyl-carrier-protein] synthase I: Mrad2831_2684; 3-oxoacyl-[acyl-carrier-protein] synthase II: Mrad2831_1899, Mrad2831_3070, Mrad2831_5021.
Step 22: 3-Oxotetradecanoyl-[acp] => (3R)-3-Hydroxytetradecanoyl-[acyl-carrier protein]. (3R)-3-Hydroxytetradecanoyl-[acyl-carrier protein] + NADP+ <=> 3-Oxotetradecanoyl-[acp] + NADPH + H+ (R04566, EC 1.1.1.100). Catalysed by 3-oxoacyl-[acyl-carrier protein] reductase: Mrad2831_0334, Mrad2831_1722, Mrad2831_1897, Mrad2831_2853, Mrad2831_3069, Mrad2831_5771.
Step 23: (3R)-3-Hydroxytetradecanoyl-[acyl-carrier protein] => trans-Tetradec-2-enoyl-[acp]. (3R)-3-Hydroxytetradecanoyl-[acyl-carrier protein] <=> trans-Tetradec-2-enoyl-[acp] + H2O (R04568, EC 4.2.1.59). Catalysed by 3-hydroxyacyl-[acyl-carrier protein] dehydratase / trans-2-decenoyl-[acyl-carrier protein] isomerase: Mrad2831_2685; 3-hydroxyacyl-[acyl-carrier-protein] dehydratase: Mrad2831_3437, Mrad2831_5020.
Step 24: trans-Tetradec-2-enoyl-[acp] => Tetradecanoyl-[acp]. Tetradecanoyl-[acp] + NAD+ <=> trans-Tetradec-2-enoyl-[acp] + NADH + H+ (R04966, EC 1.3.1.9). Catalysed by enoyl-[acyl-carrier protein] reductase I: Mrad2831_2682, Mrad2831_5525. Alternatively: Tetradecanoyl-[acp] + NADP+ <=> trans-Tetradec-2-enoyl-[acp] + NADPH + H+ (R04967, EC 1.3.1.10). Catalysed by enoyl-[acyl-carrier protein] reductase I: Mrad2831_2682, Mrad2831_5525.
Step 25: Tetradecanoyl-[acp] + Malonyl-[acyl-carrier protein] => 3-Oxohexadecanoyl-[acp]. Tetradecanoyl-[acp] + Malonyl-[acyl-carrier protein] <=> 3-Oxohexadecanoyl-[acp] + CO2 + Acyl-carrier protein (R04968, EC 2.3.1.179, 2.3.1.41). Catalysed by 3-oxoacyl-[acyl-carrier-protein] synthase I: Mrad2831_2684; 3-oxoacyl-[acyl-carrier-protein] synthase II: Mrad2831_1899, Mrad2831_3070, Mrad2831_5021.
Step 26: 3-Oxohexadecanoyl-[acp] => (3R)-3-Hydroxypalmitoyl-[acyl-carrier protein]. (3R)-3-Hydroxypalmitoyl-[acyl-carrier protein] + NADP+ <=> 3-Oxohexadecanoyl-[acp] + NADPH + H+ (R04543, EC 1.1.1.100). Catalysed by 3-oxoacyl-[acyl-carrier protein] reductase: Mrad2831_0334, Mrad2831_1722, Mrad2831_1897, Mrad2831_2853, Mrad2831_3069, Mrad2831_5771.
Step 27: (3R)-3-Hydroxypalmitoyl-[acyl-carrier protein] => trans-Hexadec-2-enoyl-[acp]. (3R)-3-Hydroxypalmitoyl-[acyl-carrier protein] <=> trans-Hexadec-2-enoyl-[acp] + H2O (R04544, EC 4.2.1.59). Catalysed by 3-hydroxyacyl-[acyl-carrier protein] dehydratase / trans-2-decenoyl-[acyl-carrier protein] isomerase: Mrad2831_2685; 3-hydroxyacyl-[acyl-carrier-protein] dehydratase: Mrad2831_3437, Mrad2831_5020.
Step 28: trans-Hexadec-2-enoyl-[acp] => Hexadecanoyl-[acp]. Hexadecanoyl-[acp] + NAD+ <=> trans-Hexadec-2-enoyl-[acp] + NADH + H+ (R04969, EC 1.3.1.9). Catalysed by enoyl-[acyl-carrier protein] reductase I: Mrad2831_2682, Mrad2831_5525. Alternatively: Hexadecanoyl-[acp] + NADP+ <=> trans-Hexadec-2-enoyl-[acp] + NADPH + H+ (R04970, EC 1.3.1.10). Catalysed by enoyl-[acyl-carrier protein] reductase I: Mrad2831_2682, Mrad2831_5525.

beta-Oxidation (module M00087, complete in this genome)
Step 1: Palmitoyl-CoA => trans-Hexadec-2-enoyl-CoA. Palmitoyl-CoA + FAD <=> trans-Hexadec-2-enoyl-CoA + FADH2 (R01279, EC 1.3.8.7). Catalysed by acyl-CoA dehydrogenase: Mrad2831_0185, Mrad2831_1819, Mrad2831_2852, Mrad2831_3261, Mrad2831_4450.
Step 2: trans-Hexadec-2-enoyl-CoA <=> (S)-3-Hydroxyhexadecanoyl-CoA. (S)-3-Hydroxyhexadecanoyl-CoA <=> trans-Hexadec-2-enoyl-CoA + H2O (R04738, EC 4.2.1.17). Catalysed by enoyl-CoA hydratase: Mrad2831_3781; 3-hydroxyacyl-CoA dehydrogenase / enoyl-CoA hydratase / 3-hydroxybutyryl-CoA epimerase: Mrad2831_0006.
Step 3: (S)-3-Hydroxyhexadecanoyl-CoA <=> 3-Oxopalmitoyl-CoA. (S)-3-Hydroxyhexadecanoyl-CoA + NAD+ <=> 3-Oxopalmitoyl-CoA + NADH + H+ (R04737, EC 1.1.1.35). Catalysed by 3-hydroxyacyl-CoA dehydrogenase / enoyl-CoA hydratase / 3-hydroxybutyryl-CoA epimerase: Mrad2831_0006; 3-hydroxyacyl-CoA dehydrogenase: Mrad2831_1058.
Step 4: 3-Oxopalmitoyl-CoA <=> Tetradecanoyl-CoA + Acetyl-CoA. Tetradecanoyl-CoA + Acetyl-CoA <=> CoA + 3-Oxopalmitoyl-CoA (R03991, EC 2.3.1.16). Catalysed by acetyl-CoA acyltransferase: Mrad2831_1059.
Step 5: Tetradecanoyl-CoA => trans-Tetradec-2-enoyl-CoA. Tetradecanoyl-CoA + FAD <=> trans-Tetradec-2-enoyl-CoA + FADH2 (R03990, EC 1.3.8.7). Catalysed by acyl-CoA dehydrogenase: Mrad2831_0185, Mrad2831_1819, Mrad2831_2852, Mrad2831_3261, Mrad2831_4450.
Step 6: trans-Tetradec-2-enoyl-CoA <=> (S)-3-Hydroxytetradecanoyl-CoA. (S)-3-Hydroxytetradecanoyl-CoA <=> trans-Tetradec-2-enoyl-CoA + H2O (R04740, EC 4.2.1.17). Catalysed by enoyl-CoA hydratase: Mrad2831_3781; 3-hydroxyacyl-CoA dehydrogenase / enoyl-CoA hydratase / 3-hydroxybutyryl-CoA epimerase: Mrad2831_0006.
Step 7: (S)-3-Hydroxytetradecanoyl-CoA <=> 3-Oxotetradecanoyl-CoA. (S)-3-Hydroxytetradecanoyl-CoA + NAD+ <=> 3-Oxotetradecanoyl-CoA + NADH (R04739, EC 1.1.1.35). Catalysed by 3-hydroxyacyl-CoA dehydrogenase / enoyl-CoA hydratase / 3-hydroxybutyryl-CoA epimerase: Mrad2831_0006; 3-hydroxyacyl-CoA dehydrogenase: Mrad2831_1058.
Step 8: 3-Oxotetradecanoyl-CoA <=> Lauroyl-CoA + Acetyl-CoA. Lauroyl-CoA + Acetyl-CoA <=> CoA + 3-Oxotetradecanoyl-CoA (R03858, EC 2.3.1.16). Catalysed by acetyl-CoA acyltransferase: Mrad2831_1059.
Step 9: Lauroyl-CoA => 2-trans-Dodecenoyl-CoA. Lauroyl-CoA + FAD <=> 2-trans-Dodecenoyl-CoA + FADH2 (R03857, EC 1.3.8.7). Catalysed by acyl-CoA dehydrogenase: Mrad2831_0185, Mrad2831_1819, Mrad2831_2852, Mrad2831_3261, Mrad2831_4450.
Step 10: 2-trans-Dodecenoyl-CoA <=> (S)-3-Hydroxydodecanoyl-CoA. (S)-3-Hydroxydodecanoyl-CoA <=> 2-trans-Dodecenoyl-CoA + H2O (R04170, EC 4.2.1.17). Catalysed by enoyl-CoA hydratase: Mrad2831_3781; 3-hydroxyacyl-CoA dehydrogenase / enoyl-CoA hydratase / 3-hydroxybutyryl-CoA epimerase: Mrad2831_0006.
Step 11: (S)-3-Hydroxydodecanoyl-CoA <=> 3-Oxododecanoyl-CoA. (S)-3-Hydroxydodecanoyl-CoA + NAD+ <=> 3-Oxododecanoyl-CoA + NADH + H+ (R04741, EC 1.1.1.35). Catalysed by 3-hydroxyacyl-CoA dehydrogenase / enoyl-CoA hydratase / 3-hydroxybutyryl-CoA epimerase: Mrad2831_0006; 3-hydroxyacyl-CoA dehydrogenase: Mrad2831_1058.
Step 12: 3-Oxododecanoyl-CoA <=> Decanoyl-CoA + Acetyl-CoA. Decanoyl-CoA + Acetyl-CoA <=> CoA + 3-Oxododecanoyl-CoA (R04742, EC 2.3.1.16). Catalysed by acetyl-CoA acyltransferase: Mrad2831_1059.
Step 13: Decanoyl-CoA => trans-Dec-2-enoyl-CoA. Decanoyl-CoA + FAD <=> trans-Dec-2-enoyl-CoA + FADH2 (R04754, EC 1.3.8.7). Catalysed by acyl-CoA dehydrogenase: Mrad2831_0185, Mrad2831_1819, Mrad2831_2852, Mrad2831_3261, Mrad2831_4450.
Step 14: trans-Dec-2-enoyl-CoA <=> (S)-Hydroxydecanoyl-CoA. (S)-Hydroxydecanoyl-CoA <=> trans-Dec-2-enoyl-CoA + H2O (R04744, EC 4.2.1.17). Catalysed by enoyl-CoA hydratase: Mrad2831_3781; 3-hydroxyacyl-CoA dehydrogenase / enoyl-CoA hydratase / 3-hydroxybutyryl-CoA epimerase: Mrad2831_0006.
Step 15: (S)-Hydroxydecanoyl-CoA <=> 3-Oxodecanoyl-CoA. (S)-Hydroxydecanoyl-CoA + NAD+ <=> 3-Oxodecanoyl-CoA + NADH + H+ (R04743, EC 1.1.1.35). Catalysed by 3-hydroxyacyl-CoA dehydrogenase: Mrad2831_1058.
Step 16: 3-Oxodecanoyl-CoA <=> Octanoyl-CoA + Acetyl-CoA. Octanoyl-CoA + Acetyl-CoA <=> CoA + 3-Oxodecanoyl-CoA (R03778, EC 2.3.1.16). Catalysed by acetyl-CoA acyltransferase: Mrad2831_1059.
Step 17: Octanoyl-CoA => trans-Oct-2-enoyl-CoA. Octanoyl-CoA + FAD <=> trans-Oct-2-enoyl-CoA + FADH2 (R03777, EC 1.3.8.7). Catalysed by acyl-CoA dehydrogenase: Mrad2831_0185, Mrad2831_1819, Mrad2831_2852, Mrad2831_3261, Mrad2831_4450.
Step 18: trans-Oct-2-enoyl-CoA <=> (S)-3-Hydroxyoctanoyl-CoA. (S)-3-Hydroxyoctanoyl-CoA <=> trans-Oct-2-enoyl-CoA + H2O (R04746, EC 4.2.1.17). Catalysed by enoyl-CoA hydratase: Mrad2831_3781; 3-hydroxyacyl-CoA dehydrogenase / enoyl-CoA hydratase / 3-hydroxybutyryl-CoA epimerase: Mrad2831_0006.
Step 19: (S)-3-Hydroxyoctanoyl-CoA <=> 3-Oxooctanoyl-CoA. (S)-3-Hydroxyoctanoyl-CoA + NAD+ <=> 3-Oxooctanoyl-CoA + NADH + H+ (R04745, EC 1.1.1.35). Catalysed by 3-hydroxyacyl-CoA dehydrogenase / enoyl-CoA hydratase / 3-hydroxybutyryl-CoA epimerase: Mrad2831_0006; 3-hydroxyacyl-CoA dehydrogenase: Mrad2831_1058.
Step 20: 3-Oxooctanoyl-CoA <=> Hexanoyl-CoA + Acetyl-CoA. Hexanoyl-CoA + Acetyl-CoA <=> CoA + 3-Oxooctanoyl-CoA (R04747, EC 2.3.1.16). Catalysed by acetyl-CoA acyltransferase: Mrad2831_1059.
Step 21: Hexanoyl-CoA => trans-Hex-2-enoyl-CoA. Hexanoyl-CoA + FAD <=> trans-Hex-2-enoyl-CoA + FADH2 (R04751, EC 1.3.8.7). Catalysed by acyl-CoA dehydrogenase: Mrad2831_0185, Mrad2831_1819, Mrad2831_2852, Mrad2831_3261, Mrad2831_4450.
Step 22: trans-Hex-2-enoyl-CoA <=> (S)-Hydroxyhexanoyl-CoA. (S)-Hydroxyhexanoyl-CoA <=> trans-Hex-2-enoyl-CoA + H2O (R04749, EC 4.2.1.17). Catalysed by enoyl-CoA hydratase: Mrad2831_3781; 3-hydroxyacyl-CoA dehydrogenase / enoyl-CoA hydratase / 3-hydroxybutyryl-CoA epimerase: Mrad2831_0006.
Step 23: (S)-Hydroxyhexanoyl-CoA <=> 3-Oxohexanoyl-CoA. (S)-Hydroxyhexanoyl-CoA + NAD+ <=> 3-Oxohexanoyl-CoA + NADH + H+ (R04748, EC 1.1.1.35). Catalysed by 3-hydroxyacyl-CoA dehydrogenase / enoyl-CoA hydratase / 3-hydroxybutyryl-CoA epimerase: Mrad2831_0006; 3-hydroxyacyl-CoA dehydrogenase: Mrad2831_1058.
Step 24: 3-Oxohexanoyl-CoA <=> Butanoyl-CoA + Acetyl-CoA. Acetyl-CoA + Butanoyl-CoA <=> CoA + 3-Oxohexanoyl-CoA (R01177, EC 2.3.1.16, 2.3.1.9). Catalysed by acetyl-CoA C-acetyltransferase: Mrad2831_0003, Mrad2831_0689, Mrad2831_1059, Mrad2831_4451, Mrad2831_5118.
Step 25: Butanoyl-CoA <=> Crotonoyl-CoA. Butanoyl-CoA + FAD <=> FADH2 + Crotonoyl-CoA (R01175, EC 1.3.8.7). Catalysed by acyl-CoA dehydrogenase: Mrad2831_0185, Mrad2831_1819, Mrad2831_2852, Mrad2831_3261, Mrad2831_4450.
Step 26: Crotonoyl-CoA <=> (S)-3-Hydroxybutanoyl-CoA. (S)-3-Hydroxybutanoyl-CoA <=> Crotonoyl-CoA + H2O (R03026, EC 4.2.1.17). Catalysed by enoyl-CoA hydratase: Mrad2831_3781; 3-hydroxyacyl-CoA dehydrogenase / enoyl-CoA hydratase / 3-hydroxybutyryl-CoA epimerase: Mrad2831_0006.
Step 27: (S)-3-Hydroxybutanoyl-CoA <=> Acetoacetyl-CoA. (S)-3-Hydroxybutanoyl-CoA + NAD+ <=> Acetoacetyl-CoA + NADH + H+ (R01975, EC 1.1.1.35). Catalysed by 3-hydroxyacyl-CoA dehydrogenase / enoyl-CoA hydratase / 3-hydroxybutyryl-CoA epimerase: Mrad2831_0006; 3-hydroxyacyl-CoA dehydrogenase: Mrad2831_1058.
Step 28: Acetoacetyl-CoA <=> Acetyl-CoA. 2 Acetyl-CoA <=> CoA + Acetoacetyl-CoA (R00238, EC 2.3.1.16, 2.3.1.9). Catalysed by acetyl-CoA C-acetyltransferase: Mrad2831_0003, Mrad2831_0689, Mrad2831_1059, Mrad2831_4451, Mrad2831_5118.

Fatty acid biosynthesis, initiation (module M00082, complete in this genome)
Step 1: Acetyl-CoA => Malonyl-CoA. ATP + Acetyl-CoA + HCO3- <=> ADP + Orthophosphate + Malonyl-CoA (R00742, EC 6.4.1.2). Catalysed by acetyl-CoA carboxylase, biotin carboxylase subunit: Mrad2831_2705; acetyl-CoA carboxylase carboxyl transferase subunit alpha: Mrad2831_1862; acetyl-CoA carboxylase carboxyl transferase subunit beta: Mrad2831_3381; acetyl-CoA carboxylase biotin carboxyl carrier protein: Mrad2831_2704.
Step 2: Malonyl-CoA => Malonyl-[acyl-carrier protein]. Malonyl-CoA + Acyl-carrier protein <=> CoA + Malonyl-[acyl-carrier protein] (R01626, EC 2.3.1.39). Catalysed by [acyl-carrier-protein] S-malonyltransferase: Mrad2831_0172, Mrad2831_1896.
Step 3: From the substrate of step 1: Acetyl-CoA => Acetyl-[acyl-carrier protein]. Reaction R01624. No gene is listed for this step.
Step 4: Acetyl-[acyl-carrier protein] + Malonyl-[acyl-carrier protein] => Acetoacetyl-[acp]. Reaction R04355 (Mrad2831_2684, Mrad2831_1899, Mrad2831_3070, Mrad2831_5021), as in step 1 of module M00083.
- Alternative to steps 3-4: Acetyl-CoA + Malonyl-[acyl-carrier protein] => Acetoacetyl-[acp]. Acetyl-CoA + Malonyl-[acyl-carrier protein] <=> Acetoacetyl-[acp] + CoA + CO2 (R10707, EC 2.3.1.180). Catalysed by 3-oxoacyl-[acyl-carrier-protein] synthase III: Mrad2831_1198, Mrad2831_3968.

Further reactions
- Hexadecanoic acid => Palmitoyl-CoA. ATP + Hexadecanoic acid + CoA <=> AMP + Palmitoyl-CoA + Diphosphate (R01280, EC 6.2.1.3). Catalysed by long-chain-fatty-acid---CoA ligase: Mrad2831_0559.
- Hexadecanoyl-[acp] => 3-Oxostearoyl-[acp]. Hexadecanoyl-[acp] + Malonyl-[acyl-carrier protein] <=> 3-Oxostearoyl-[acp] + Acyl-carrier protein + CO2 (R07762, EC 2.3.1.179, 2.3.1.41). Catalysed by 3-oxoacyl-[acyl-carrier-protein] synthase I: Mrad2831_2684; 3-oxoacyl-[acyl-carrier-protein] synthase II: Mrad2831_1899, Mrad2831_3070, Mrad2831_5021.
- 3-Oxostearoyl-[acp] => (3R)-3-Hydroxyoctadecanoyl-[acyl-carrier protein]. 3-Oxostearoyl-[acp] + NADPH + H+ <=> (3R)-3-Hydroxyoctadecanoyl-[acyl-carrier protein] + NADP+ (R07763, EC 1.1.1.100). Catalysed by 3-oxoacyl-[acyl-carrier protein] reductase: Mrad2831_0334, Mrad2831_1722, Mrad2831_1897, Mrad2831_2853, Mrad2831_3069, Mrad2831_5771.
- (3R)-3-Hydroxyoctadecanoyl-[acyl-carrier protein] => (2E)-Octadecenoyl-[acp]. (3R)-3-Hydroxyoctadecanoyl-[acyl-carrier protein] <=> (2E)-Octadecenoyl-[acp] + H2O (R07764, EC 2.3.1.-, 4.2.1.-). Catalysed by 3-hydroxyacyl-[acyl-carrier-protein] dehydratase: Mrad2831_3437, Mrad2831_5020.
- (2E)-Octadecenoyl-[acp] => Octadecanoyl-[acyl-carrier protein]. (2E)-Octadecenoyl-[acp] + NADH + H+ <=> Octadecanoyl-[acyl-carrier protein] + NAD+ (R07765, EC 1.3.1.9). Catalysed by enoyl-[acyl-carrier protein] reductase I: Mrad2831_2682, Mrad2831_5525.

Modules complete in this genome
- beta-Oxidation, acyl-CoA synthesis (M00086)
- Fatty acid biosynthesis, initiation (M00082)
- Fatty acid biosynthesis, elongation (M00083)
- beta-Oxidation (M00087)
